Gut microbiome atlas model msp_0603c: Propanoate metabolism
Organism: Selenomonas artemidis (metagenomic species pangenome msp_0603c)
4 reactions.
The model file names no subsystems; reactions are grouped by the subsystem or pathway that their identifiers have in BiGG, VMH, KEGG or MetaCyc, so a group may be only a fragment of its pathway.

1. 3-Oxopropanoate:NADP+ oxidoreductase (decarboxylating,, EC 1.2.1.18
   NADP + CoA + 3-Oxopropanoate => NADPH + H+ + Malonyl-CoA  (cytosol)

2. 2-Hydroxybutyrate:NAD+ oxidoreductase, EC 1.1.1.27
   NADH + H+ + 2-Oxobutyrate => NAD + 2-Hydroxybutyrate  (cytosol)

3. 3-Oxopropanoate:NAD+ oxidoreductase (decarboxylating,, EC 1.2.1.18
   NAD + CoA + 3-Oxo-2-methylpropanoate => NADH + H+ + L-methylmalonyl-CoA  (cytosol)

4. Acetyl-CoA:formate C-acetyltransferase, EC 2.3.1.54
   CoA + 2-Oxobutyrate => Formate + Propionyl-CoA  (cytosol)